bg11-EX_photon_e:706.676-1_a_sunrise_30Context_Model (extrevaro/e-merlin): Inorganic Ion Transport and Metabolism
Organism: an organism or community that the file does not name
12 reactions and 46 genes.
The model file names no subsystems; reactions are grouped by the subsystem or pathway that their identifiers have in BiGG, VMH, KEGG or MetaCyc, so a group may be only a fragment of its pathway.

1. O2 transport via diffusion (periplasm) (O2tpp)
   O2 [periplasm] ⇌ O2 [cytosol]

2. Potassium transport in via proton symport (periplasm) (Kt2pp)
   H+ [periplasm] + Potassium [periplasm] → H+ [cytosol] + Potassium [cytosol]
   Genes: SGL_RS09315 and SGL_RS13035 and SGL_RS16795

3. Sulfate transport via ABC system (periplasm) (SULabcpp), EC 3.6.3.25
   H2O [cytosol] + ATP C10H12N5O13P3 [cytosol] + Sulfate [periplasm] → ADP C10H12N5O10P2 [cytosol] + H+ [cytosol] + Phosphate [cytosol] + Sulfate [cytosol]
   Genes: SGL_RS17140 and SGL_RS17150 and SGL_RS17155 and SGL_RS17160

4. Calcium (Ca+2) transport out via proton antiport (periplasm) (CA2t3pp)
   H+ [periplasm] + Calcium [cytosol] → H+ [cytosol] + Calcium [periplasm]
   Genes: SGL_RS10015

5. Molybdate transport via ABC system (periplasm) (MOBDabcpp), EC 3.6.3.29
   H2O [cytosol] + ATP C10H12N5O13P3 [cytosol] + Molybdate [periplasm] → ADP C10H12N5O10P2 [cytosol] + H+ [cytosol] + Phosphate [cytosol] + Molybdate [cytosol]
   Genes: SGL_RS16430 and SGL_RS16435

6. Iron (II) transport via ABC system (periplasm) (FE2abcpp)
   H2O [cytosol] + ATP C10H12N5O13P3 [cytosol] + Fe2+ [periplasm] → ADP C10H12N5O10P2 [cytosol] + H+ [cytosol] + Phosphate [cytosol] + Fe2+ [cytosol]
   Genes: SGL_RS05125

7. Iron (III) transport via ABC system (periplasm to cytoplasm) (FE3abcpp), EC 3.6.3.30
   H2O [cytosol] + ATP C10H12N5O13P3 [cytosol] + Iron (Fe3+) [periplasm] → ADP C10H12N5O10P2 [cytosol] + H+ [cytosol] + Phosphate [cytosol] + Iron (Fe3+) [cytosol]
   Genes: (SGL_RS03245 and SGL_RS10355 and SGL_RS12585 and SGL_RS15495) or (SGL_RS09035 and SGL_RS09040 and SGL_RS09045 and SGL_RS10355)

8. Sodium transport out via proton antiport (cytoplasm to periplasm) (NAt3pp)
   H+ [periplasm] + Sodium [cytosol] ⇌ H+ [cytosol] + Sodium [periplasm]
   Genes: SGL_RS04015 or SGL_RS08850 or SGL_RS11825 or SGL_RS14155 or SGL_RS14400 or SGL_RS14920

9. Magnesium (Mg+2) ABC transporter (ubtake, periplasm) (MG2uabcpp), EC 3.6.3.2
   H2O [cytosol] + ATP C10H12N5O13P3 [cytosol] + Magnesium [periplasm] → ADP C10H12N5O10P2 [cytosol] + H+ [cytosol] + Phosphate [cytosol] + Magnesium [cytosol]
   Genes: SGL_RS06105 and SGL_RS13435

10. Zinc (Zn+2) transport via ABC system (periplasm) (ZNabcpp), EC 3.6.3.5
   H2O [cytosol] + ATP C10H12N5O13P3 [cytosol] + Zinc [periplasm] → ADP C10H12N5O10P2 [cytosol] + H+ [cytosol] + Phosphate [cytosol] + Zinc [cytosol]
   Genes: SGL_RS04620 and SGL_RS04625 and SGL_RS04630

11. Cobalt II transport via ABC system periplasm I (Cobalt2abcppI)
   H2O [cytosol] + ATP C10H12N5O13P3 [cytosol] + Co2+ [periplasm] → ADP C10H12N5O10P2 [cytosol] + H+ [cytosol] + Phosphate [cytosol] + Co2+ [cytosol]
   Genes: SGL_RS08060 and SGL_RS10365 and SGL_RS13290 and SGL_RS14425 and SGL_RS14430 and SGL_RS14435

12. Phosphate transport via ABC system (uptake, periplasm) (PIuabcpp), EC 3.6.3.27
   H2O [cytosol] + ATP C10H12N5O13P3 [cytosol] + Phosphate [periplasm] → ADP C10H12N5O10P2 [cytosol] + H+ [cytosol] + 2 Phosphate [cytosol]
   Genes: (SGL_RS08390 and SGL_RS08395 and SGL_RS08400 and SGL_RS08405) or (SGL_RS14180 and SGL_RS14185 and SGL_RS14190 and SGL_RS14195 and SGL_RS14200 and SGL_RS14205 and SGL_RS15060)

Genes: SGL_RS09315, SGL_RS13035, SGL_RS16795, SGL_RS17140, SGL_RS17150, SGL_RS17155, SGL_RS17160, SGL_RS10015, SGL_RS16430, SGL_RS16435, SGL_RS05125, SGL_RS03245, SGL_RS10355, SGL_RS12585, SGL_RS15495, SGL_RS09035, SGL_RS09040, SGL_RS09045, SGL_RS04015, SGL_RS08850, SGL_RS11825, SGL_RS14155, SGL_RS14400, SGL_RS14920, SGL_RS06105, SGL_RS13435, SGL_RS04620, SGL_RS04625, SGL_RS04630, SGL_RS08060, SGL_RS10365, SGL_RS13290, SGL_RS14425, SGL_RS14430, SGL_RS14435, SGL_RS08390, SGL_RS08395, SGL_RS08400, SGL_RS08405, SGL_RS14180, SGL_RS14185, SGL_RS14190, SGL_RS14195, SGL_RS14200, SGL_RS14205, SGL_RS15060